Pathway: Folate biosynthesis - Limnohabitans sp. YIMB22184
KEGG pathway liy00790
Organism: Limnohabitans sp. YIMB22184 (Prokaryotes > Bacteria > Betaproteobacteria > Limnohabitans)
Genes are placed on KEGG's reference pathway by orthology. The organism may not use every step.
Only part of this genome's gene assignments is listed here.
Class: Metabolism > Metabolism of cofactors and vitamins

Reactions
GTP => 2,5-Diamino-6-(5-phospho-D-ribosylamino)pyrimidin-4(3H)-one. GTP + 4 H2O <=> Formate + 2,5-Diamino-6-(5-phospho-D-ribosylamino)pyrimidin-4(3H)-one + 2 Orthophosphate (R00425, EC 3.5.4.25). Catalysed by 3,4-dihydroxy 2-butanone 4-phosphate synthase / GTP cyclohydrolase II: ribBA (ACHEXL_07375).
7-Carboxy-7-carbaguanine => 7-Cyano-7-carbaguanine. 2 ATP + Ammonia + 7-Carboxy-7-carbaguanine <=> 2 AMP + 2 Diphosphate + 7-Cyano-7-carbaguanine (R09978, EC 6.3.4.20). Catalysed by 7-cyano-7-deazaguanine synthase: queC (ACHEXL_13675).
